Glutamate metabolism in an organism or community that the file does not name
Subsystem of SRR9220388.asm1 (Gibbons-Lab/2021_microbiome_course_data), a genome-scale metabolic model of an organism or community that the file does not name. It holds 9 reactions and 22 genes.
The model file names no subsystems; reactions are grouped by the subsystem or pathway that their identifiers have in BiGG, VMH, KEGG or MetaCyc, so a group may be only a fragment of its pathway.

1. Glutaminase, EC 1.4.1.13, 1.4.7.1, 3.5.1.2, 3.5.1.38, 4.3.3.6, 6.3.4.2, 6.3.5.2, 6.3.5.4, 6.3.5.5
   L-Glutamine + H2O -> L-Glutamate + Ammonium  (periplasm)
   Genes: k141_2810_134 or k141_3450_11

2. UDP N acetylglucosamine diphosphorylase, EC 2.7.7.23
   N-Acetyl-D-glucosamine 1-phosphate + H+ + UTP <-> Diphosphate + UDP-N-acetyl-D-galactosamine  (cytosol)
   Genes: k141_1690_69

3. Glutamine synthetase, EC 6.3.1.2
   ATP + L-Glutamate + Ammonium -> ADP + L-Glutamine + H+ + Phosphate  (cytosol)
   Genes: k141_2177_17 or k141_316_39 or k141_608_2

4. Glutaminase, EC 1.4.1.13, 1.4.7.1, 3.5.1.2, 3.5.1.38, 4.3.3.6, 6.3.4.2, 6.3.5.2, 6.3.5.4, 6.3.5.5
   L-Glutamine + H2O -> L-Glutamate + Ammonium  (cytosol)
   Genes: k141_2287_165 or k141_2522_1 or k141_2810_90 or k141_2953_16 or k141_3450_11 or k141_523_104 or k141_523_105 or k141_786_228

5. Glutamate Decarboxylase, EC 4.1.1.15
   L-Glutamate + H+ -> 4-Aminobutanoate + CO2  (cytosol)
   Genes: k141_1964_23 or k141_3450_31

6. Glutamate dehydrogenase  NAD, EC 1.4.1.2, 1.4.1.3, 1.4.1.4
   L-Glutamate + H2O + NAD+ <-> 2-Oxoglutarate + H+ + NADH + Ammonium  (cytosol)
   Genes: k141_2810_139

7. Glutamate dehydrogenase (NADP), EC 1.4.1.13, 1.4.1.3, 1.4.1.4
   L-Glutamate + H2O + NADP+ <-> 2-Oxoglutarate + H+ + NADPH + Ammonium  (cytosol)
   Genes: k141_2810_139 or (k141_2889_240 and k141_2889_241)

8. Glutamate synthase  NADH2, EC 1.4.1.14
   2-Oxoglutarate + L-Glutamine + H+ + NADH -> 2 L-Glutamate + NAD+  (cytosol)
   Genes: k141_1728_2 or k141_2522_1 or k141_2889_240 or (k141_2889_240 and k141_2889_241) or (k141_1012_119 and k141_2889_240 and k141_460_142)

9. Glutamate synthase (NADPH), EC 1.4.1.13
   2-Oxoglutarate + L-Glutamine + H+ + NADPH -> 2 L-Glutamate + NADP+  (cytosol)
   Genes: k141_1728_2 or k141_2522_1 or k141_2889_240 or k141_2889_241 or (k141_2203_42 and k141_2889_240) or (k141_2889_240 and k141_2889_241)

Genes: k141_2177_17, k141_316_39, k141_608_2, k141_1964_23, k141_3450_31, k141_2810_139, k141_2889_240, k141_2889_241, k141_2287_165, k141_2522_1, k141_2810_90, k141_2953_16, k141_3450_11, k141_523_104, k141_523_105, k141_786_228, k141_2810_134, k141_1728_2, k141_1012_119, k141_460_142, k141_2203_42, k141_1690_69